Microbial metabolism in diverse environments - Thalassospira indica (part 1 of 2)
KEGG pathway tii01120
Organism: Thalassospira indica (Prokaryotes > Bacteria > Alphaproteobacteria > Thalassospira)
Projected from a reference pathway through KEGG orthologs, so not all of it need apply to this organism.
Only part of this genome's gene assignments is listed here.
Class: Pathway map

[Ectoine biosynthesis, aspartate => ectoine (module M00033, complete in this genome)]
1) L-Aspartate <=> 4-Phospho-L-aspartate. ATP + L-Aspartate <=> ADP + 4-Phospho-L-aspartate (R00480, EC 2.7.2.4). Catalysed by aspartate kinase: DY252_07245, DY252_12725.
2) 4-Phospho-L-aspartate <=> L-Aspartate 4-semialdehyde. L-Aspartate 4-semialdehyde + Orthophosphate + NADP+ <=> 4-Phospho-L-aspartate + NADPH + H+ (R02291, EC 1.2.1.11). Catalysed by aspartate-semialdehyde dehydrogenase: DY252_20010, DY252_21565.
3) L-Aspartate 4-semialdehyde <=> L-2,4-Diaminobutanoate. L-Glutamate + L-Aspartate 4-semialdehyde <=> 2-Oxoglutarate + L-2,4-Diaminobutanoate (R06977, EC 2.6.1.76). Catalysed by diaminobutyrate-2-oxoglutarate transaminase: ectB (DY252_12715); L-2,4-diaminobutyrate transaminase: DY252_18685.
4) L-2,4-Diaminobutanoate <=> N(gamma)-Acetyldiaminobutyrate. L-2,4-Diaminobutanoate + Acetyl-CoA <=> N(gamma)-Acetyldiaminobutyrate + CoA (R06978, EC 2.3.1.178). Catalysed by L-2,4-diaminobutyric acid acetyltransferase: ectA (DY252_12710).
5) N(gamma)-Acetyldiaminobutyrate <=> Ectoine. N(gamma)-Acetyldiaminobutyrate <=> H2O + Ectoine (R06979, EC 4.2.1.108). Catalysed by L-ectoine synthase: DY252_12720.

[Pentose phosphate pathway, non-oxidative phase, fructose-6P => ribose-5P (module M00007, complete in this genome)]
1) D-Fructose 6-phosphate + D-Glyceraldehyde 3-phosphate <=> D-Erythrose 4-phosphate + D-Xylulose 5-phosphate (R01067, EC 2.2.1.1). Catalysed by transketolase: tkt (DY252_10020).
2) D-Erythrose 4-phosphate + D-Fructose 6-phosphate <=> Sedoheptulose 7-phosphate + D-Glyceraldehyde 3-phosphate. Sedoheptulose 7-phosphate + D-Glyceraldehyde 3-phosphate <=> D-Erythrose 4-phosphate + D-Fructose 6-phosphate (R08575, EC 2.2.1.2). Catalysed by transaldolase: fsa (DY252_20250).
3) Sedoheptulose 7-phosphate + D-Glyceraldehyde 3-phosphate <=> D-Ribose 5-phosphate + D-Xylulose 5-phosphate (R01641, EC 2.2.1.1). Catalysed by transketolase: tkt.
4) D-Xylulose 5-phosphate <=> D-Ribulose 5-phosphate. D-Ribulose 5-phosphate <=> D-Xylulose 5-phosphate (R01529, EC 5.1.3.1). Catalysed by ribulose-phosphate 3-epimerase: DY252_02395.
5) D-Ribulose 5-phosphate <=> D-Ribose 5-phosphate. D-Ribose 5-phosphate <=> D-Ribulose 5-phosphate (R01056, EC 5.3.1.6). Catalysed by ribose 5-phosphate isomerase B: rpiB (DY252_12895).

[Entner-Doudoroff pathway, glucose-6P => glyceraldehyde-3P + pyruvate (module M00008, complete in this genome)]
1) beta-D-Glucose 6-phosphate <=> D-Glucono-1,5-lactone 6-phosphate. beta-D-Glucose 6-phosphate + NADP+ <=> D-Glucono-1,5-lactone 6-phosphate + NADPH + H+ (R02736, EC 1.1.1.363, 1.1.1.49). Catalysed by glucose-6-phosphate 1-dehydrogenase: zwf (DY252_08720).
2) D-Glucono-1,5-lactone 6-phosphate <=> 6-Phospho-D-gluconate. D-Glucono-1,5-lactone 6-phosphate + H2O <=> 6-Phospho-D-gluconate (R02035, EC 3.1.1.31). Catalysed by 6-phosphogluconolactonase: pgl (DY252_08725).
3) 6-Phospho-D-gluconate <=> 2-Dehydro-3-deoxy-6-phospho-D-gluconate. 6-Phospho-D-gluconate <=> 2-Dehydro-3-deoxy-6-phospho-D-gluconate + H2O (R02036, EC 4.2.1.12). Catalysed by phosphogluconate dehydratase: DY252_08730.
4) 2-Dehydro-3-deoxy-6-phospho-D-gluconate <=> D-Glyceraldehyde 3-phosphate + Pyruvate (R05605, EC 4.1.2.14). Catalysed by 2-dehydro-3-deoxyphosphogluconate aldolase / (4S)-4-hydroxy-2-oxoglutarate aldolase: DY252_08740.

[Ectoine degradation, ectoine => aspartate (module M00919, complete in this genome)]
1) Ectoine <=> N(alpha)-Acetyl-L-2,4-diaminobutyrate. Ectoine + H2O <=> N(alpha)-Acetyl-L-2,4-diaminobutyrate (R09800, EC 3.5.4.44). Catalysed by ectoine hydrolase: doeA (DY252_18730).
2) N(alpha)-Acetyl-L-2,4-diaminobutyrate <=> L-2,4-Diaminobutanoate. N(alpha)-Acetyl-L-2,4-diaminobutyrate + H2O <=> L-2,4-Diaminobutanoate + Acetate (R09801, EC 3.5.1.125). Catalysed by N2-acetyl-L-2,4-diaminobutanoate deacetylase: doeB (DY252_18735).
3) L-2,4-Diaminobutanoate <=> L-Aspartate 4-semialdehyde. Reaction R06977 (ectB, DY252_18685), as in step 3 of module M00033.
4) L-Aspartate 4-semialdehyde <=> L-Aspartate. L-Aspartate 4-semialdehyde + NAD+ + H2O <=> L-Aspartate + NADH + H+ (R09805, EC 1.2.1.-). Catalysed by aspartate-semialdehyde dehydrogenase: DY252_18680.

[Assimilatory nitrate reduction, nitrate => ammonia (module M00531, complete in this genome)]
1) Nitrate <=> Nitrite. Nitrite + Acceptor + H2O <=> Nitrate + Reduced acceptor (R00798, EC 1.7.99.-). Catalysed by nitrate reductase / nitrite oxidoreductase, alpha subunit: DY252_05915; nitrate reductase / nitrite oxidoreductase, beta subunit: narH (DY252_05910); nitrate reductase gamma subunit: narI (DY252_05900).
2) Nitrite <=> Ammonia. Ammonia + 3 NAD+ + 2 H2O <=> Nitrite + 3 NADH + 3 H+ (R00787, EC 1.7.1.4). Catalysed by nitrite reductase [NAD(P)H] small subunit: nirD (DY252_06160); nitrite reductase [NAD(P)H] large subunit: DY252_06165. Alternatively: Ammonia + 3 NADP+ + 2 H2O <=> Nitrite + 3 NADPH + 3 H+ (R00789, EC 1.7.1.4). Catalysed by nitrite reductase [NAD(P)H] small subunit: nirD; nitrite reductase [NAD(P)H] large subunit: DY252_06165.

[CAM (Crassulacean acid metabolism), light (module M00169, complete in this genome)]
1) (S)-Malate <=> Pyruvate + CO2. (S)-Malate + NADP+ <=> Pyruvate + CO2 + NADPH + H+ (R00216, EC 1.1.1.40). Catalysed by malate dehydrogenase (oxaloacetate-decarboxylating)(NADP+): DY252_01740, DY252_18560.
2) Pyruvate <=> Phosphoenolpyruvate. ATP + Pyruvate + Orthophosphate <=> AMP + Phosphoenolpyruvate + Diphosphate (R00206, EC 2.7.9.1). Catalysed by pyruvate, orthophosphate dikinase: DY252_06815.

[Ethylmalonyl pathway (module M00373, partly present)]
1) Acetyl-CoA <=> Acetoacetyl-CoA. 2 Acetyl-CoA <=> CoA + Acetoacetyl-CoA (R00238, EC 2.3.1.9). Catalysed by acetyl-CoA C-acetyltransferase: DY252_03015, DY252_05105, DY252_19160.
2) Acetoacetyl-CoA <=> (R)-3-Hydroxybutanoyl-CoA. (R)-3-Hydroxybutanoyl-CoA + NADP+ <=> Acetoacetyl-CoA + NADPH + H+ (R01977, EC 1.1.1.36). Catalysed by acetoacetyl-CoA reductase: phbB (DY252_05110).
3) (R)-3-Hydroxybutanoyl-CoA <=> Crotonoyl-CoA. (R)-3-Hydroxybutanoyl-CoA <=> Crotonoyl-CoA + H2O (R03027, EC 4.2.1.55). Catalysed by 3-hydroxybutyryl-CoA dehydratase: DY252_04825.
4) Crotonoyl-CoA <=> (2S)-Ethylmalonyl-CoA. (2S)-Ethylmalonyl-CoA + NADP+ <=> Crotonoyl-CoA + CO2 + NADPH + H+ (R09291, EC 1.3.1.85). Catalysed by crotonyl-CoA carboxylase/reductase: ccrA (DY252_04210).
5) (2S)-Ethylmalonyl-CoA <=> (2R)-Ethylmalonyl-CoA (R09979, EC 5.1.99.1). Catalysed by methylmalonyl-CoA/ethylmalonyl-CoA epimerase: mce (DY252_13410).
6) (2R)-Ethylmalonyl-CoA <=> (2S)-Methylsuccinyl-CoA (R09292, EC 5.4.99.63). Catalysed by ethylmalonyl-CoA mutase: DY252_04215.
7) (2S)-Methylsuccinyl-CoA <=> 2-Methylfumaryl-CoA. (2S)-Methylsuccinyl-CoA + Electron-transferring flavoprotein <=> 2-Methylfumaryl-CoA + Reduced electron-transferring flavoprotein (R09293, EC 1.3.8.12). Catalysed by (2S)-methylsuccinyl-CoA dehydrogenase: DY252_04205.
8) 2-Methylfumaryl-CoA <=> L-erythro-3-Methylmalyl-CoA. L-erythro-3-Methylmalyl-CoA <=> 2-Methylfumaryl-CoA + H2O (R05076, EC 4.2.1.148). Catalysed by 2-methylfumaryl-CoA hydratase: DY252_03095.
9) L-erythro-3-Methylmalyl-CoA <=> Propanoyl-CoA + Glyoxylate. Propanoyl-CoA + Glyoxylate <=> L-erythro-3-Methylmalyl-CoA (R00934, EC 4.1.3.24). Catalysed by malyl-CoA/(S)-citramalyl-CoA lyase: DY252_18625.
10) Glyoxylate <=> L-Malyl-CoA. L-Malyl-CoA <=> Acetyl-CoA + Glyoxylate (R00473, EC 4.1.3.24). Catalysed by malyl-CoA/(S)-citramalyl-CoA lyase: DY252_18625.
11) L-Malyl-CoA <=> (S)-Malate. Reaction R10612.
12) From the product of step 9: Propanoyl-CoA <=> (S)-Methylmalonyl-CoA. ATP + Propanoyl-CoA + HCO3- <=> ADP + Orthophosphate + (S)-Methylmalonyl-CoA (R01859, EC 6.4.1.3). Catalysed by propionyl-CoA carboxylase alpha subunit: accC (DY252_09195); propionyl-CoA carboxylase beta subunit: DY252_09190.
13) (S)-Methylmalonyl-CoA <=> (R)-Methylmalonyl-CoA. (R)-Methylmalonyl-CoA <=> (S)-Methylmalonyl-CoA (R02765, EC 5.1.99.1). Catalysed by methylmalonyl-CoA/ethylmalonyl-CoA epimerase: mce.
14) (R)-Methylmalonyl-CoA <=> Succinyl-CoA (R00833, EC 5.4.99.2). Catalysed by methylmalonyl-CoA mutase: DY252_03675, DY252_03680.

[Reductive pentose phosphate cycle (Calvin cycle) (module M00165, partly present)]
1) CO2 + D-Ribulose 1,5-bisphosphate <=> 3-Phospho-D-glycerate. Reaction R00024.
2) 3-Phospho-D-glycerate <=> 3-Phospho-D-glyceroyl phosphate. ATP + 3-Phospho-D-glycerate <=> ADP + 3-Phospho-D-glyceroyl phosphate (R01512, EC 2.7.2.3). Catalysed by phosphoglycerate kinase: pgk (DY252_19860).
3) 3-Phospho-D-glyceroyl phosphate <=> D-Glyceraldehyde 3-phosphate. D-Glyceraldehyde 3-phosphate + Orthophosphate + NAD+ <=> 3-Phospho-D-glyceroyl phosphate + NADH + H+ (R01061, EC 1.2.1.12). Catalysed by glyceraldehyde 3-phosphate dehydrogenase (phosphorylating): gap (DY252_10015).
4) D-Glyceraldehyde 3-phosphate <=> Glycerone phosphate (R01015, EC 5.3.1.1). Catalysed by triosephosphate isomerase (TIM): DY252_13225.
5) D-Glyceraldehyde 3-phosphate + Glycerone phosphate <=> D-Fructose 1,6-bisphosphate. D-Fructose 1,6-bisphosphate <=> Glycerone phosphate + D-Glyceraldehyde 3-phosphate (R01068, EC 4.1.2.13). Catalysed by fructose-bisphosphate aldolase, class II: DY252_12250.
6) D-Fructose 1,6-bisphosphate <=> D-Fructose 6-phosphate. D-Fructose 1,6-bisphosphate + H2O <=> D-Fructose 6-phosphate + Orthophosphate (R00762, EC 3.1.3.11). Catalysed by fructose-1,6-bisphosphatase II / sedoheptulose-1,7-bisphosphatase: glpX (DY252_10910).
7) D-Fructose 6-phosphate + D-Glyceraldehyde 3-phosphate <=> D-Erythrose 4-phosphate + D-Xylulose 5-phosphate. Reaction R01067 (tkt), as in step 1 of module M00007.
8) D-Erythrose 4-phosphate + Glycerone phosphate <=> Sedoheptulose 1,7-bisphosphate. Sedoheptulose 1,7-bisphosphate <=> Glycerone phosphate + D-Erythrose 4-phosphate (R01829, EC 4.1.2.13). Catalysed by fructose-bisphosphate aldolase, class II: DY252_12250.
9) From the product of step 7: D-Erythrose 4-phosphate + D-Fructose 6-phosphate <=> Sedoheptulose 7-phosphate + D-Glyceraldehyde 3-phosphate. Reaction R08575 (fsa), as in step 2 of module M00007.
10) From the product of step 8: Sedoheptulose 1,7-bisphosphate <=> Sedoheptulose 7-phosphate. Sedoheptulose 1,7-bisphosphate + H2O <=> Sedoheptulose 7-phosphate + Orthophosphate (R01845, EC 3.1.3.11, 3.1.3.37). Catalysed by fructose-1,6-bisphosphatase II / sedoheptulose-1,7-bisphosphatase: glpX.
11) Sedoheptulose 7-phosphate + D-Glyceraldehyde 3-phosphate <=> D-Ribose 5-phosphate + D-Xylulose 5-phosphate. Reaction R01641 (tkt), as in step 3 of module M00007.
12) D-Ribose 5-phosphate <=> D-Ribulose 5-phosphate. Reaction R01056 (rpiB), as in step 5 of module M00007.
13) From the product of step 11: D-Xylulose 5-phosphate <=> D-Ribulose 5-phosphate. Reaction R01529 (DY252_02395), as in step 4 of module M00007.
14) D-Ribulose 5-phosphate <=> D-Ribulose 1,5-bisphosphate. Reaction R01523.

[Pentose phosphate pathway (Pentose phosphate cycle) (module M00004, partly present)]
1) beta-D-Glucose 6-phosphate <=> D-Glucono-1,5-lactone 6-phosphate. Reaction R02736 (zwf), as in step 1 of module M00008. Alternatively: beta-D-Glucose 6-phosphate + NAD+ <=> D-Glucono-1,5-lactone 6-phosphate + NADH + H+ (R10907, EC 1.1.1.363). Catalysed by glucose-6-phosphate 1-dehydrogenase: zwf.
2) D-Glucono-1,5-lactone 6-phosphate <=> 6-Phospho-D-gluconate. Reaction R02035 (pgl), as in step 2 of module M00008.
3) 6-Phospho-D-gluconate <=> D-Ribulose 5-phosphate. Reaction R01528 or R10221.
4) D-Ribulose 5-phosphate <=> D-Xylulose 5-phosphate. Reaction R01529 (DY252_02395), as in step 4 of module M00007.
5) From the product of step 3: D-Ribulose 5-phosphate <=> D-Ribose 5-phosphate. Reaction R01056 (rpiB), as in step 5 of module M00007.
6) D-Ribose 5-phosphate + D-Xylulose 5-phosphate <=> Sedoheptulose 7-phosphate + D-Glyceraldehyde 3-phosphate. Reaction R01641 (tkt), as in step 3 of module M00007.
7) Sedoheptulose 7-phosphate + D-Glyceraldehyde 3-phosphate <=> D-Erythrose 4-phosphate + D-Fructose 6-phosphate. Reaction R08575 (fsa), as in step 2 of module M00007.
8) D-Erythrose 4-phosphate + D-Xylulose 5-phosphate <=> D-Fructose 6-phosphate + D-Glyceraldehyde 3-phosphate. Reaction R01067 (tkt), as in step 1 of module M00007.
9) D-Fructose 6-phosphate <=> alpha-D-Glucose 6-phosphate. alpha-D-Glucose 6-phosphate <=> D-Fructose 6-phosphate (R13199, EC 5.3.1.9). Catalysed by glucose-6-phosphate isomerase: DY252_13675.
10) alpha-D-Glucose 6-phosphate <=> beta-D-Glucose 6-phosphate (R02739, EC 5.3.1.9). Catalysed by glucose-6-phosphate isomerase: DY252_13675.

[Reductive citrate cycle (Arnon-Buchanan cycle) (module M00173, partly present)]
1) Acetyl-CoA <=> Pyruvate. Reaction R01196 or R10866.
2) Pyruvate <=> Phosphoenolpyruvate. Reaction R00206 (DY252_06815), as in step 2 of module M00169.
3) Phosphoenolpyruvate <=> Oxaloacetate. Reaction R00345.
  Alternative to steps 2-3: Pyruvate <=> Oxaloacetate. ATP + Pyruvate + HCO3- <=> ADP + Orthophosphate + Oxaloacetate (R00344, EC 6.4.1.1). Catalysed by pyruvate carboxylase: DY252_03915.
4) Oxaloacetate <=> (S)-Malate. (S)-Malate + NAD+ <=> Oxaloacetate + NADH + H+ (R00342, EC 1.1.1.37). Catalysed by malate dehydrogenase: mdh (DY252_20330).
5) (S)-Malate <=> Fumarate. (S)-Malate <=> Fumarate + H2O (R01082, EC 4.2.1.2). Catalysed by fumarate hydratase, class I: DY252_08325; fumarate hydratase, class II: fumC (DY252_18110).
6) Fumarate <=> Succinate. Quinone + Succinate <=> Hydroquinone + Fumarate (R02164, EC 1.3.5.1). Catalysed by succinate dehydrogenase flavoprotein subunit: DY252_03110; succinate dehydrogenase iron-sulfur subunit: DY252_03115; succinate dehydrogenase cytochrome b subunit: sdhC (DY252_03100); succinate dehydrogenase membrane anchor subunit: sdhD (DY252_03105).
7) Succinate <=> Succinyl-CoA. ATP + Succinate + CoA <=> ADP + Orthophosphate + Succinyl-CoA (R00405, EC 6.2.1.5). Catalysed by succinyl-CoA synthetase alpha subunit: DY252_20340; succinyl-CoA synthetase beta subunit: DY252_20335.
8) Succinyl-CoA <=> 2-Oxoglutarate. Reaction R01197.
9) 2-Oxoglutarate <=> Isocitrate. Isocitrate + NADP+ <=> 2-Oxoglutarate + CO2 + NADPH + H+ (R00267, EC 1.1.1.42). Catalysed by isocitrate dehydrogenase: DY252_17205.
10) Isocitrate <=> cis-Aconitate. Isocitrate <=> cis-Aconitate + H2O (R01900, EC 4.2.1.3). Catalysed by aconitate hydratase A / 2-methylisocitrate dehydratase: acnA (DY252_04505).
11) cis-Aconitate <=> Citrate. Citrate <=> cis-Aconitate + H2O (R01325, EC 4.2.1.3). Catalysed by aconitate hydratase A / 2-methylisocitrate dehydratase: acnA.
12) Citrate <=> (3S)-Citryl-CoA. Reaction R01322.
13) (3S)-Citryl-CoA <=> Oxaloacetate + Acetyl-CoA. Reaction R00354.

[Formaldehyde assimilation, serine pathway (module M00346, partly present)]
1) Glycine <=> L-Serine. 5,10-Methylenetetrahydrofolate + Glycine + H2O <=> Tetrahydrofolate + L-Serine (R00945, EC 2.1.2.1). Catalysed by glycine hydroxymethyltransferase: DY252_12890.
2) L-Serine <=> Hydroxypyruvate. Reaction R00588.
3) Hydroxypyruvate <=> D-Glycerate. D-Glycerate + NAD+ <=> Hydroxypyruvate + NADH + H+ (R01388, EC 1.1.1.26, 1.1.1.81). Catalysed by glyoxylate reductase: DY252_18530; glyoxylate/hydroxypyruvate reductase: DY252_00165, DY252_00685, DY252_01330.
4) D-Glycerate <=> 2-Phospho-D-glycerate. D-Glycerate + ATP <=> 2-Phospho-D-glycerate + ADP (R08572, EC 2.7.1.165). Catalysed by glycerate 2-kinase: DY252_09880, DY252_21985.
5) 2-Phospho-D-glycerate <=> Phosphoenolpyruvate. 2-Phospho-D-glycerate <=> Phosphoenolpyruvate + H2O (R00658, EC 4.2.1.11). Catalysed by enolase 1/2/3: DY252_13205.
6) Phosphoenolpyruvate <=> Oxaloacetate. Reaction R00345.
7) Oxaloacetate <=> (S)-Malate. Reaction R00342 (mdh), as in step 4 of module M00173.
8) (S)-Malate <=> L-Malyl-CoA. Reaction R01256.
9) L-Malyl-CoA <=> Glyoxylate. Reaction R00473 (DY252_18625), as in step 10 of module M00373.
10) Glyoxylate <=> Glycine. Reaction R00588.

[Assimilatory sulfate reduction, sulfate => H2S (module M00176, partly present)]
1) Sulfate <=> Adenylyl sulfate. ATP + Sulfate <=> Diphosphate + Adenylyl sulfate (R00529, EC 2.7.7.4). Catalysed by bifunctional enzyme CysN/CysC: cysN (DY252_15820); sulfate adenylyltransferase subunit 2: cysD (DY252_15815).
2) Adenylyl sulfate <=> 3'-Phosphoadenylyl sulfate. ATP + Adenylyl sulfate <=> ADP + 3'-Phosphoadenylyl sulfate (R00509, EC 2.7.1.25). Catalysed by bifunctional enzyme CysN/CysC: cysN.
3) 3'-Phosphoadenylyl sulfate <=> Sulfite. Thioredoxin + 3'-Phosphoadenylyl sulfate <=> Thioredoxin disulfide + Sulfite + Adenosine 3',5'-bisphosphate (R02021, EC 1.8.4.8). Catalysed by phosphoadenosine phosphosulfate reductase: DY252_18015.
4) Sulfite <=> Hydrogen sulfide. Hydrogen sulfide + 3 NADP+ + 3 H2O <=> Sulfite + 3 NADPH + 3 H+ (R00858, EC 1.8.1.2). Catalysed by sulfite reductase (NADPH) hemoprotein beta-component: DY252_15135.

[Dimethylsulfoniopropionate (DMSP) degradation, demethylation pathway, DMSP => methanethiol (module M00990, partly present)]
1) S,S-Dimethyl-beta-propiothetin <=> 3-(Methylthio)propanoate. Reaction R10333.
2) 3-(Methylthio)propanoate <=> 3-(Methylthio)propanoyl-CoA. Reaction R10820.
3) 3-(Methylthio)propanoyl-CoA <=> 3-(Methylthio)acryloyl-CoA. 3-(Methylthio)propanoyl-CoA + Acceptor <=> 3-(Methylthio)acryloyl-CoA + Reduced acceptor (R11130, EC 1.3.99.41). Catalysed by 3-(methylsulfanyl)propanoyl-CoA dehydrogenase: DY252_02255, DY252_15175.
4) 3-(Methylthio)acryloyl-CoA <=> Methanethiol + Acetaldehyde. 3-(Methylthio)acryloyl-CoA + 2 H2O <=> Acetaldehyde + Methanethiol + CoA + CO2 (R10936, EC 4.2.1.155). Catalysed by (methylthio)acryloyl-CoA hydratase: DY252_19175.

[Further reactions]
  Acetyl-CoA <=> Malonyl-CoA. ATP + Acetyl-CoA + HCO3- <=> ADP + Orthophosphate + Malonyl-CoA (R00742, EC 6.4.1.2). Catalysed by acetyl-CoA carboxylase, biotin carboxylase subunit: accC (DY252_14920); acetyl-CoA carboxylase carboxyl transferase subunit alpha: DY252_18655; acetyl-CoA carboxylase carboxyl transferase subunit beta: DY252_02020.
  3-Hydroxypropionyl-CoA <=> Propenoyl-CoA. 3-Hydroxypropionyl-CoA <=> Propenoyl-CoA + H2O (R03045, EC 4.2.1.17). Catalysed by enoyl-CoA hydratase: DY252_00605.
  (3S)-Citramalyl-CoA <=> Acetyl-CoA + Pyruvate (R00237, EC 4.1.3.25). Catalysed by malyl-CoA/(S)-citramalyl-CoA lyase: DY252_18625.
  Crotonoyl-CoA <=> (S)-3-Hydroxybutanoyl-CoA. (S)-3-Hydroxybutanoyl-CoA <=> Crotonoyl-CoA + H2O (R03026, EC 4.2.1.17). Catalysed by enoyl-CoA hydratase: DY252_00605.
  (S)-3-Hydroxybutanoyl-CoA <=> Acetoacetyl-CoA. (S)-3-Hydroxybutanoyl-CoA + NAD+ <=> Acetoacetyl-CoA + NADH + H+ (R01975, EC 1.1.1.35). Catalysed by 3-hydroxyacyl-CoA dehydrogenase: DY252_02260, DY252_07795.
  2-Hydroxymuconate <=> gamma-Oxalocrotonate (R03966, EC 5.3.2.6). Catalysed by 4-oxalocrotonate tautomerase: DY252_16090.
  2-Hydroxy-5-methyl-cis,cis-muconate <=> 2-Oxo-5-methyl-cis-muconate (R05389, EC 5.3.2.6). Catalysed by 4-oxalocrotonate tautomerase: DY252_16090.
  Oxaloacetate + Acetyl-CoA <=> Citrate. Citrate + CoA <=> Acetyl-CoA + H2O + Oxaloacetate (R00351, EC 2.3.3.1). Catalysed by citrate synthase: DY252_13280.
  Isocitrate <=> Oxalosuccinate. Isocitrate + NADP+ <=> Oxalosuccinate + NADPH + H+ (R01899, EC 1.1.1.42). Catalysed by isocitrate dehydrogenase: DY252_17205.
  Oxalosuccinate <=> 2-Oxoglutarate. Oxalosuccinate <=> 2-Oxoglutarate + CO2 (R00268, EC 1.1.1.42). Catalysed by isocitrate dehydrogenase: DY252_17205.
  2-Oxoglutarate <=> L-Glutamate. L-Glutamate + NADP+ + H2O <=> 2-Oxoglutarate + Ammonia + NADPH + H+ (R00248, EC 1.4.1.13, 1.4.1.4). Catalysed by glutamate dehydrogenase (NADP+): DY252_15035; glutamate synthase (NADPH) large chain: DY252_03855; glutamate synthase (NADPH) small chain: DY252_03850.
  5-Oxopentanoate <=> Glutarate. 5-Oxopentanoate + NAD+ + H2O <=> Glutarate + NADH + H+ (R02401, EC 1.2.1.20). Catalysed by succinate-semialdehyde dehydrogenase / glutarate-semialdehyde dehydrogenase: DY252_08665, DY252_16000, DY252_19380.
  Glutaryl-CoA <=> Crotonoyl-CoA. Glutaryl-CoA + Electron-transferring flavoprotein <=> Crotonoyl-CoA + Reduced electron-transferring flavoprotein + CO2 (R02488, EC 1.3.8.6). Catalysed by glutaryl-CoA dehydrogenase: DY252_04695.
  Delta1-Piperideine-2-carboxylate <=> L-Pipecolate. L-Pipecolate + NADP+ <=> Delta1-Piperideine-2-carboxylate + NADPH + H+ (R02203, EC 1.5.1.21). Catalysed by delta1-piperideine-2-carboxylate reductase: DY252_03365.
  L-2-Aminoadipate <=> 2-Oxoadipate. L-2-Aminoadipate + 2-Oxoglutarate <=> 2-Oxoadipate + L-Glutamate (R01939, EC 2.6.1.39). Catalysed by 2-aminoadipate transaminase: DY252_02355.
  2-Oxoadipate <=> (R)-2-Hydroxyglutarate. 2-Oxoadipate + Oxygen <=> (R)-2-Hydroxyglutarate + CO2 (R13011, EC 1.13.11.93). Catalysed by 2-oxoadipate dioxygenase/decarboxylase: DY252_02415.
  2-(1,2-Epoxy-1,2-dihydrophenyl)acetyl-CoA <=> 2-Oxepin-2(3H)-ylideneacetyl-CoA (R09837, EC 5.3.3.18). Catalysed by 2-(1,2-epoxy-1,2-dihydrophenyl)acetyl-CoA isomerase: DY252_02245.
  3-Oxo-5,6-dehydrosuberyl-CoA <=> 5-Carboxy-2-pentenoyl-CoA. 3-Oxo-5,6-dehydrosuberyl-CoA + CoA <=> 5-Carboxy-2-pentenoyl-CoA + Acetyl-CoA (R09839, EC 2.3.1.223). Catalysed by 2-(1,2-epoxy-1,2-dihydrophenyl)acetyl-CoA isomerase: DY252_02245.
  5-Carboxy-2-pentenoyl-CoA <=> (3S)-3-Hydroxyadipyl-CoA. 5-Carboxy-2-pentenoyl-CoA + H2O <=> (3S)-3-Hydroxyadipyl-CoA (R06942, EC 4.2.1.17). Catalysed by enoyl-CoA hydratase: DY252_00605.
  (3S)-3-Hydroxyadipyl-CoA <=> 3-Oxoadipyl-CoA. (3S)-3-Hydroxyadipyl-CoA + NAD+ <=> 3-Oxoadipyl-CoA + NADH + H+ (R06941, EC 1.1.1.157). Catalysed by 3-hydroxybutyryl-CoA dehydrogenase: DY252_04135.
  3-Oxoadipyl-CoA <=> Succinyl-CoA. Succinyl-CoA + Acetyl-CoA <=> CoA + 3-Oxoadipyl-CoA (R00829, EC 2.3.1.174). Catalysed by 3-oxoadipyl-CoA thiolase: pcaF (DY252_13935).
  Acetate <=> Acetyl-CoA. ATP + Acetate + CoA <=> AMP + Diphosphate + Acetyl-CoA (R00235, EC 6.2.1.1). Catalysed by acetyl-CoA synthetase: DY252_02725, acs (DY252_21960).
  10-Formyltetrahydrofolate <=> 5,10-Methenyltetrahydrofolate. 5,10-Methenyltetrahydrofolate + H2O <=> 10-Formyltetrahydrofolate + H+ (R01655, EC 3.5.4.9). Catalysed by methylenetetrahydrofolate dehydrogenase (NADP+) / methenyltetrahydrofolate cyclohydrolase: folD (DY252_20060).
  5,10-Methenyltetrahydrofolate <=> 5,10-Methylenetetrahydrofolate. 5,10-Methylenetetrahydrofolate + NADP+ <=> 5,10-Methenyltetrahydrofolate + NADPH (R01220, EC 1.5.1.5). Catalysed by methylenetetrahydrofolate dehydrogenase (NADP+) / methenyltetrahydrofolate cyclohydrolase: folD.
  5,10-Methylenetetrahydrofolate <=> 5-Methyltetrahydrofolate. 5-Methyltetrahydrofolate + NAD+ <=> 5,10-Methylenetetrahydrofolate + NADH + H+ (R07168, EC 1.5.1.54). Catalysed by methylenetetrahydrofolate reductase (NADH): DY252_06315.
  Maleic acid <=> Fumarate (R01087, EC 5.2.1.1). Catalysed by maleate isomerase: DY252_18715.
  (2R)-3-Sulfolactate <=> 3-Sulfopyruvate. (2R)-3-Sulfolactate + NAD+ <=> 3-Sulfopyruvate + NADH + H+ (R07136, EC 1.1.1.37). Catalysed by malate dehydrogenase: mdh.
  5-Carboxymethyl-2-hydroxymuconate <=> 5-Carboxy-2-oxohept-3-enedioate (R04379, EC 5.3.3.10). Catalysed by 5-carboxymethyl-2-hydroxymuconate isomerase: DY252_21845.
  2-Dehydro-3-deoxy-D-gluconate <=> 2-Dehydro-3-deoxy-6-phospho-D-gluconate. ATP + 2-Dehydro-3-deoxy-D-gluconate <=> ADP + 2-Dehydro-3-deoxy-6-phospho-D-gluconate (R01541, EC 2.7.1.45). Catalysed by 2-dehydro-3-deoxygluconokinase: DY252_00075, DY252_08595.
  3-Oxopropanoate <=> Acetyl-CoA. 3-Oxopropanoate + CoA + NAD+ <=> Acetyl-CoA + CO2 + NADH + H+ (R00705, EC 1.2.1.18, 1.2.1.27). Catalysed by malonate-semialdehyde dehydrogenase (acetylating) / methylmalonate-semialdehyde dehydrogenase: mmsA (DY252_19060).
  3-Oxopropanoate <=> Acetyl-CoA. 3-Oxopropanoate + CoA + NADP+ <=> Acetyl-CoA + CO2 + NADPH + H+ (R00706, EC 1.2.1.18). Catalysed by malonate-semialdehyde dehydrogenase (acetylating) / methylmalonate-semialdehyde dehydrogenase: mmsA.
  D-Fructose 6-phosphate <=> D-Fructose 1,6-bisphosphate. ATP + D-Fructose 6-phosphate <=> ADP + D-Fructose 1,6-bisphosphate (R00756, EC 2.7.1.11). Catalysed by ATP-dependent phosphofructokinase / diphosphate-dependent phosphofructokinase: DY252_07415.
  Oxaloacetate <=> Phosphoenolpyruvate. ATP + Oxaloacetate <=> ADP + Phosphoenolpyruvate + CO2 (R00341, EC 4.1.1.49). Catalysed by phosphoenolpyruvate carboxykinase (ATP): DY252_21670.
  2-Oxo-2,3-dihydrofuran-5-acetate <=> 3-Oxoadipate. 2-Oxo-2,3-dihydrofuran-5-acetate + H2O <=> 3-Oxoadipate (R02991, EC 3.1.1.24). Catalysed by 3-oxoadipate enol-lactonase: pcaD (DY252_13965).
  Nitrate <=> Nitrite. Nitrate + Hydroquinone <=> Nitrite + Quinone + H2O (R09497, EC 1.7.5.1). Catalysed by nitrate reductase / nitrite oxidoreductase, alpha subunit: DY252_05915; nitrate reductase / nitrite oxidoreductase, beta subunit: narH; nitrate reductase gamma subunit: narI.
  Thiosulfate <=> Sulfate. Thiosulfate + 5 H2O + 8 Ferricytochrome c <=> 2 Sulfate + 8 Ferrocytochrome c + 10 H+ (R10151). Catalysed by L-cysteine S-thiosulfotransferase: soxA (DY252_12655); L-cysteine S-thiosulfotransferase: soxX (DY252_12670); S-sulfosulfanyl-L-cysteine sulfohydrolase: soxB (DY252_12650); sulfane dehydrogenase subunit SoxC: soxC (DY252_12645); sulfur-oxidizing protein SoxY: soxY (DY252_12665); sulfur-oxidizing protein SoxZ: soxZ (DY252_12660); S-disulfanyl-L-cysteine oxidoreductase SoxD: DY252_12640.
  Hydrogen sulfide <=> Sulfur. Hydrogen sulfide + 2 Ferricytochrome c <=> Sulfur + 2 Ferrocytochrome c + 2 H+ (R09499, EC 1.8.2.3). Catalysed by sulfide dehydrogenase [flavocytochrome c] flavoprotein chain: DY252_12630.
  (Z)-But-2-ene-1,2,3-tricarboxylate <=> (2S,3R)-3-Hydroxybutane-1,2,3-tricarboxylate. (2S,3R)-3-Hydroxybutane-1,2,3-tricarboxylate <=> (Z)-But-2-ene-1,2,3-tricarboxylate + H2O (R04425, EC 4.2.1.99). Catalysed by aconitate hydratase A / 2-methylisocitrate dehydratase: acnA.
  Nitrous oxide <=> Nitrogen. Nitrogen + 2 Ferricytochrome c + H2O <=> Nitrous oxide + 2 Ferrocytochrome c + 2 H+ (R02804, EC 1.7.2.4). Catalysed by nitrous-oxide reductase: nosZ (DY252_05990).
  Acetaldehyde <=> Acetate. Acetaldehyde + NAD+ + H2O <=> Acetate + NADH + H+ (R00710, EC 1.2.1.3). Catalysed by aldehyde dehydrogenase (NAD+): DY252_04420, DY252_12995, DY252_17310.
  Acetaldehyde <=> Acetate. Acetaldehyde + NADP+ + H2O <=> Acetate + NADPH + H+ (R00711, EC 1.2.1.-). Catalysed by aldehyde dehydrogenase: DY252_15770.
  Glycolate <=> Glyoxylate. Glycolate + NADP+ <=> Glyoxylate + NADPH + H+ (R00465, EC 1.1.1.79). Catalysed by glyoxylate/hydroxypyruvate reductase: DY252_00165, DY252_00685, DY252_01330.
  Glycolate <=> Glyoxylate. Glycolate + Oxygen <=> Glyoxylate + Hydrogen peroxide (R00475, EC 1.1.3.15). Catalysed by glycolate dehydrogenase FAD-linked subunit: DY252_03920; glycolate dehydrogenase FAD-binding subunit: glcE (DY252_03925); glycolate dehydrogenase iron-sulfur subunit: DY252_03930.
  Glycolate <=> Glyoxylate. Glycolate + Acceptor <=> Glyoxylate + Reduced acceptor (R00476, EC 1.1.99.14). Catalysed by glycolate dehydrogenase FAD-linked subunit: DY252_03920; glycolate dehydrogenase FAD-binding subunit: glcE; glycolate dehydrogenase iron-sulfur subunit: DY252_03930.
  Glycolate <=> Glyoxylate. Glycolate + NAD+ <=> Glyoxylate + NADH + H+ (R00717, EC 1.1.1.26). Catalysed by glyoxylate reductase: DY252_18530.
